Pathway: Lysine degradation - Actinomyces sp. HMT897
KEGG pathway acth00310
Organism: Actinomyces sp. HMT897 (Prokaryotes > Bacteria > Actinomycetota > Actinomyces)
Derived from the reference map by orthology, which does not show that the pathway is active here.
Only part of this genome's gene assignments is listed here.
Class: Metabolism > Amino acid metabolism

## Reactions
  5-Oxopentanoate <=> Glutarate. 5-Oxopentanoate + NAD+ + H2O <=> Glutarate + NADH + H+ (R02401, EC 1.2.1.20). Catalysed by succinate-semialdehyde dehydrogenase / glutarate-semialdehyde dehydrogenase: JJJ15_12265.
  Enzyme N6-(dihydrolipoyl)lysine => Enzyme N6-(lipoyl)lysine. Enzyme N6-(dihydrolipoyl)lysine + NAD+ <=> Enzyme N6-(lipoyl)lysine + NADH + H+ (R07618, EC 1.8.1.4). Catalysed by dihydrolipoyl dehydrogenase: lpdA (JJJ15_01390).
